iLB1027_lipid (pwendering/respiration_modelling): Fatty acid degradation, peroxisome (part 2 of 2)
Organism: an organism or community that the file does not name
170 reactions and 13 genes.

87. 3-hydroxacyl-CoA dehydrogenase (14:3 3-hydroxy-(5Z,8Z,11Z)) (HADH143_3H5Z8Z11Z_m), EC 1.1.1.35, 1.1.1.211
   NAD+ + 3-hydroxy-(5Z,8Z,11Z)-tetradecatrienoyl-CoA => H+ + NADH + 3-oxo-(5Z,8Z,11Z)-tetradecatrienoyl-CoA  (mitochondrion)
   Genes: (307969) or (300949) or (307814)
   KEGG R01975
   Note: Based on homology. 307969 is the mitochondrial trifunctional protein subunit; bifunctional protein with long chain enoyl-CoA hydratase and 3-hydroxyacyl-CoA dehydrogenase activity. Short/medium is 309435.

88. Beta-ketoacyl CoA thiolase (14:3 3-oxo-(5Z,8Z,11Z)) (KAT143_3OXO5Z8Z11Z_m), EC 2.3.1.16
   CoA + 3-oxo-(5Z,8Z,11Z)-tetradecatrienoyl-CoA => Acetyl-CoA + (3Z,6Z,9Z)-dodecatrienoyl-CoA  (mitochondrion)
   Genes: (302239) or (306012)
   Note: Based on homology. 302239 is the long-chain version; 306012 is medium/short chain version.

89. Delta-3(Z)-Delta-2(E)-enoyl-CoA isomerase (12:3(3Z,6Z,9Z)) (ECOAI123_3Z6Z9Z_m), EC 5.3.3.8
   (3Z,6Z,9Z)-dodecatrienoyl-CoA => (2E,6Z,9Z)-dodecatrienoyl-CoA  (mitochondrion)
   Genes: 301332
   Note: Based on homology.

90. Enoyl-CoA hydratase (12:3(2E,6Z,9Z)) (ECH123_2E6Z9Z_m), EC 4.2.1.17, 4.2.1.74
   H2O + (2E,6Z,9Z)-dodecatrienoyl-CoA => 3-hydroxy-(6Z,9Z)-dodecadienoyl-CoA  (mitochondrion)
   Genes: (307969) or (309435)
   KEGG R03026
   Note: Based on homology. 307969 is the mitochondrial trifunctional protein subunit; bifunctional protein with long chain enoyl-CoA hydratase and 3-hydroxyacyl-CoA dehydrogenase activity. Short/medium is 309435.

91. 3-hydroxacyl-CoA dehydrogenase (12:2 3-hydroxy-(6Z,9Z)) (HADH122_3H6Z9Z_m), EC 1.1.1.35, 1.1.1.211
   NAD+ + 3-hydroxy-(6Z,9Z)-dodecadienoyl-CoA => H+ + NADH + 3-oxo-(6Z,9Z)-dodecadienoyl-CoA  (mitochondrion)
   Genes: (307969) or (300949) or (307814)
   KEGG R01975
   Note: Based on homology. 307969 is the mitochondrial trifunctional protein subunit; bifunctional protein with long chain enoyl-CoA hydratase and 3-hydroxyacyl-CoA dehydrogenase activity. Short/medium is 309435.

92. Beta-ketoacyl CoA thiolase (12:2 3-oxo-(6Z,9Z)) (KAT122_3OXO6Z9Z_m), EC 2.3.1.16
   CoA + 3-oxo-(6Z,9Z)-dodecadienoyl-CoA => Acetyl-CoA + (4Z,7Z)-decadienoyl-CoA  (mitochondrion)
   Genes: (302239) or (306012)
   Note: Based on homology. 302239 is the long-chain version; 306012 is medium/short chain version.

93. Acyl-CoA dehydrogenase (10:2(4Z,7Z)) (ACOADH102_4Z7Z_m), EC 1.3.8.1, 1.3.8.8
   FAD, oxidized + (4Z,7Z)-decadienoyl-CoA => FADH2, reduced + (2E,4Z,7Z)-decatrienoyl-CoA  (mitochondrion)
   Genes: (309784) or (311550)
   KEGG R01175
   Note: Based on homology. Short/medium chain is 311550; long is 309784.

94. 2,4-dienoyl-CoA reductase (NADPH) (10:3(2E,4Z,7Z)) (DECOAR103_2E4Z7Z_m), EC 1.3.1.34
   H+ + NADPH + (2E,4Z,7Z)-decatrienoyl-CoA => NADP+ + (3E,7Z)-decadienoyl-CoA  (mitochondrion)
   Genes: 303453
   KEGG R04319
   Note: Based on homology.

95. Delta-3(Z)-Delta-2(E)-enoyl-CoA isomerase (10:2(3E,7Z)) (ECOAI102_3E7Z_m), EC 5.3.3.8
   (3E,7Z)-decadienoyl-CoA => (2E,7Z)-decadienoyl-CoA  (mitochondrion)
   Genes: (302589) or (301332)
   Note: Based on homology.

96. Enoyl-CoA hydratase (10:2(2E,7Z)) (ECH102_2E7Z_m), EC 4.2.1.17, 4.2.1.74
   H2O + (2E,7Z)-decadienoyl-CoA => 3-hydroxy-(7Z)-decenoyl-CoA  (mitochondrion)
   Genes: (307969) or (309435)
   KEGG R03026
   Note: Based on homology. 307969 is the mitochondrial trifunctional protein subunit; bifunctional protein with long chain enoyl-CoA hydratase and 3-hydroxyacyl-CoA dehydrogenase activity. Short/medium is 309435.

97. 3-hydroxacyl-CoA dehydrogenase (10:1 3-hydroxy-(7Z)) (HADH101_3H7Z_m), EC 1.1.1.35, 1.1.1.211
   NAD+ + 3-hydroxy-(7Z)-decenoyl-CoA => H+ + NADH + 3-oxo-(7Z)-decenoyl-CoA  (mitochondrion)
   Genes: (307969) or (300949) or (307814)
   KEGG R01975
   Note: Based on homology. 307969 is the mitochondrial trifunctional protein subunit; bifunctional protein with long chain enoyl-CoA hydratase and 3-hydroxyacyl-CoA dehydrogenase activity. Short/medium is 309435.

98. Beta-ketoacyl CoA thiolase (10:1 3-oxo-(7Z)) (KAT101_3OXO7Z_m), EC 2.3.1.16
   CoA + 3-oxo-(7Z)-decenoyl-CoA => Acetyl-CoA + (5Z)-octenoyl-CoA  (mitochondrion)
   Genes: (302239) or (306012)
   Note: Based on homology. 302239 is the long-chain version; 306012 is medium/short chain version.

99. Acyl-CoA dehydrogenase (8:1(5Z)) (ACOADH81_5Z_m), EC 1.3.8.1, 1.3.8.8
   FAD, oxidized + (5Z)-octenoyl-CoA => FADH2, reduced + (2E,5Z)-octadienoyl-CoA  (mitochondrion)
   Genes: (309784) or (311550)
   KEGG R01175
   Note: Based on homology. Short/medium chain is 311550; long is 309784.

100. Enoyl-CoA hydratase (8:2(2E,5Z)) (ECH82_2E5Z_m), EC 4.2.1.17, 4.2.1.74
   H2O + (2E,5Z)-octadienoyl-CoA => 3-hydroxy-(5Z)-octenoyl-CoA  (mitochondrion)
   Genes: (307969) or (309435)
   KEGG R03026
   Note: Based on homology. 307969 is the mitochondrial trifunctional protein subunit; bifunctional protein with long chain enoyl-CoA hydratase and 3-hydroxyacyl-CoA dehydrogenase activity. Short/medium is 309435.

101. 3-hydroxacyl-CoA dehydrogenase (8:1 3-hydroxy-(5Z)) (HADH81_3H5Z_m), EC 1.1.1.35, 1.1.1.211
   NAD+ + 3-hydroxy-(5Z)-octenoyl-CoA => H+ + NADH + 3-oxo-(5Z)-octenoyl-CoA  (mitochondrion)
   Genes: (307969) or (300949) or (307814)
   KEGG R01975
   Note: Based on homology. 307969 is the mitochondrial trifunctional protein subunit; bifunctional protein with long chain enoyl-CoA hydratase and 3-hydroxyacyl-CoA dehydrogenase activity. Short/medium is 309435.

102. Beta-ketoacyl CoA thiolase (8:1 3-oxo-(5Z)) (KAT81_3OXO5Z_m), EC 2.3.1.16
   CoA + 3-oxo-(5Z)-octenoyl-CoA => Acetyl-CoA + (3Z)-hexenoyl-CoA  (mitochondrion)
   Genes: (302239) or (306012)
   Note: Based on homology. 302239 is the long-chain version; 306012 is medium/short chain version.

103. Delta-3(Z)-Delta-2(E)-enoyl-CoA isomerase (6:1(3Z)) (ECOAI61_3Z_m), EC 5.3.3.8
   (3Z)-hexenoyl-CoA => (2E)-hexenoyl-CoA  (mitochondrion)
   Genes: 301332
   Note: Based on homology.

104. Acyl-CoA dehydrogenase (16:1(9Z)) (ACOADH161_9Z_m), EC 1.3.8.1, 1.3.8.8
   FAD, oxidized + (9Z)-hexadecenoyl-CoA => FADH2, reduced + (2E,9Z)-hexadecadienoyl-CoA  (mitochondrion)
   Genes: (309784) or (311550)
   KEGG R01175
   Note: Based on homology. Short/medium chain is 311550; long is 309784.

105. Enoyl-CoA hydratase (16:2(2E,9Z)) (ECH162_2E9Z_m), EC 4.2.1.17, 4.2.1.74
   H2O + (2E,9Z)-hexadecadienoyl-CoA => 3-hydroxy-(9Z)-hexadecenoyl-CoA  (mitochondrion)
   Genes: (307969) or (309435)
   KEGG R03026
   Note: Based on homology. 307969 is the mitochondrial trifunctional protein subunit; bifunctional protein with long chain enoyl-CoA hydratase and 3-hydroxyacyl-CoA dehydrogenase activity. Short/medium is 309435.

106. 3-hydroxacyl-CoA dehydrogenase (16:1 3-hydroxy-(9Z)) (HADH161_3H9Z_m), EC 1.1.1.35, 1.1.1.211
   NAD+ + 3-hydroxy-(9Z)-hexadecenoyl-CoA => H+ + NADH + 3-oxo-(9Z)-hexadecenoyl-CoA  (mitochondrion)
   Genes: (307969) or (300949) or (307814)
   KEGG R01975
   Note: Based on homology. 307969 is the mitochondrial trifunctional protein subunit; bifunctional protein with long chain enoyl-CoA hydratase and 3-hydroxyacyl-CoA dehydrogenase activity. Short/medium is 309435.

107. Beta-ketoacyl CoA thiolase (16:1 3-oxo-(9Z)) (KAT161_3OXO9Z_m), EC 2.3.1.16
   CoA + 3-oxo-(9Z)-hexadecenoyl-CoA => Acetyl-CoA + (7Z)-tetradecenoyl-CoA  (mitochondrion)
   Genes: (302239) or (306012)
   Note: Based on homology. 302239 is the long-chain version; 306012 is medium/short chain version.

108. Acyl-CoA dehydrogenase (14:1(7Z)) (ACOADH141_7Z_m), EC 1.3.8.1, 1.3.8.8
   FAD, oxidized + (7Z)-tetradecenoyl-CoA => FADH2, reduced + (2E,7Z)-tetradecadienoyl-CoA  (mitochondrion)
   Genes: (309784) or (311550)
   KEGG R01175
   Note: Based on homology. Short/medium chain is 311550; long is 309784.

109. Enoyl-CoA hydratase (14:2(2E,7Z)) (ECH142_2E7Z_m), EC 4.2.1.17, 4.2.1.74
   H2O + (2E,7Z)-tetradecadienoyl-CoA => 3-hydroxy-(7Z)-tetradecenoyl-CoA  (mitochondrion)
   Genes: (307969) or (309435)
   KEGG R03026
   Note: Based on homology. 307969 is the mitochondrial trifunctional protein subunit; bifunctional protein with long chain enoyl-CoA hydratase and 3-hydroxyacyl-CoA dehydrogenase activity. Short/medium is 309435.

110. 3-hydroxacyl-CoA dehydrogenase (14:1 3-hydroxy-(7Z)) (HADH141_3H7Z_m), EC 1.1.1.35, 1.1.1.211
   NAD+ + 3-hydroxy-(7Z)-tetradecenoyl-CoA => H+ + NADH + 3-oxo-(7Z)-tetradecenoyl-CoA  (mitochondrion)
   Genes: (307969) or (300949) or (307814)
   KEGG R01975
   Note: Based on homology. 307969 is the mitochondrial trifunctional protein subunit; bifunctional protein with long chain enoyl-CoA hydratase and 3-hydroxyacyl-CoA dehydrogenase activity. Short/medium is 309435.

111. Beta-ketoacyl CoA thiolase (14:1 3-oxo-(7Z)) (KAT141_3OXO7Z_m), EC 2.3.1.16
   CoA + 3-oxo-(7Z)-tetradecenoyl-CoA => Acetyl-CoA + (5Z)-dodecenoyl-CoA  (mitochondrion)
   Genes: (302239) or (306012)
   Note: Based on homology. 302239 is the long-chain version; 306012 is medium/short chain version.

112. Acyl-CoA dehydrogenase (12:1(5Z)) (ACOADH121_5Z_m), EC 1.3.8.1, 1.3.8.8
   FAD, oxidized + (5Z)-dodecenoyl-CoA => FADH2, reduced + (2E,5Z)-dodecadienoyl-CoA  (mitochondrion)
   Genes: (309784) or (311550)
   KEGG R01175
   Note: Based on homology. Short/medium chain is 311550; long is 309784.

113. Enoyl-CoA hydratase (12:2(2E,5Z)) (ECH122_2E5Z_m), EC 4.2.1.17, 4.2.1.74
   H2O + (2E,5Z)-dodecadienoyl-CoA => 3-hydroxy-(5Z)-dodecenoyl-CoA  (mitochondrion)
   Genes: (307969) or (309435)
   KEGG R03026
   Note: Based on homology. 307969 is the mitochondrial trifunctional protein subunit; bifunctional protein with long chain enoyl-CoA hydratase and 3-hydroxyacyl-CoA dehydrogenase activity. Short/medium is 309435.

114. 3-hydroxacyl-CoA dehydrogenase (12:1 3-hydroxy-(5Z)) (HADH121_3H5Z_m), EC 1.1.1.35, 1.1.1.211
   NAD+ + 3-hydroxy-(5Z)-dodecenoyl-CoA => H+ + NADH + 3-oxo-(5Z)-dodecenoyl-CoA  (mitochondrion)
   Genes: (307969) or (300949) or (307814)
   KEGG R01975
   Note: Based on homology. 307969 is the mitochondrial trifunctional protein subunit; bifunctional protein with long chain enoyl-CoA hydratase and 3-hydroxyacyl-CoA dehydrogenase activity. Short/medium is 309435.

115. Beta-ketoacyl CoA thiolase (12:1 3-oxo-(5Z)) (KAT121_3OXO5Z_m), EC 2.3.1.16
   CoA + 3-oxo-(5Z)-dodecenoyl-CoA => Acetyl-CoA + (3Z)-decenoyl-CoA  (mitochondrion)
   Genes: (302239) or (306012)
   Note: Based on homology. 302239 is the long-chain version; 306012 is medium/short chain version.

116. Delta-3(Z)-Delta-2(E)-enoyl-CoA isomerase (10:1(3Z)) (ECOAI101_3Z_m), EC 5.3.3.8
   (3Z)-decenoyl-CoA => (2E)-decenoyl-CoA  (mitochondrion)
   Genes: 301332
   Note: Based on homology.

117. Acyl-CoA dehydrogenase (16:2(9Z,12Z)) (ACOADH162_9Z12Z_m), EC 1.3.8.1, 1.3.8.8
   FAD, oxidized + (9Z,12Z)-hexadecadienoyl-CoA => FADH2, reduced + (2E,9Z,12Z)-hexadecatrienoyl-CoA  (mitochondrion)
   Genes: (309784) or (311550)
   KEGG R01175
   Note: Based on homology. Short/medium chain is 311550; long is 309784.

118. Enoyl-CoA hydratase (16:3(2E,9Z,12Z)) (ECH163_2E9Z12Z_m), EC 4.2.1.17, 4.2.1.74
   H2O + (2E,9Z,12Z)-hexadecatrienoyl-CoA => 3-hydroxy-(9Z,12Z)-hexadecadienoyl-CoA  (mitochondrion)
   Genes: (307969) or (309435)
   KEGG R03026
   Note: Based on homology. 307969 is the mitochondrial trifunctional protein subunit; bifunctional protein with long chain enoyl-CoA hydratase and 3-hydroxyacyl-CoA dehydrogenase activity. Short/medium is 309435.

119. 3-hydroxacyl-CoA dehydrogenase (16:2 3-hydroxy-(9Z,12Z)) (HADH162_3H9Z12Z_m), EC 1.1.1.35, 1.1.1.211
   NAD+ + 3-hydroxy-(9Z,12Z)-hexadecadienoyl-CoA => H+ + NADH + 3-oxo-(9Z,12Z)-hexadecadienoyl-CoA  (mitochondrion)
   Genes: (307969) or (300949) or (307814)
   KEGG R01975
   Note: Based on homology. 307969 is the mitochondrial trifunctional protein subunit; bifunctional protein with long chain enoyl-CoA hydratase and 3-hydroxyacyl-CoA dehydrogenase activity. Short/medium is 309435.

120. Beta-ketoacyl CoA thiolase (16:2 3-oxo-(9Z,12Z)) (KAT162_3OXO9Z12Z_m), EC 2.3.1.16
   CoA + 3-oxo-(9Z,12Z)-hexadecadienoyl-CoA => Acetyl-CoA + (7Z,10Z)-tetradecadienoyl-CoA  (mitochondrion)
   Genes: (302239) or (306012)
   Note: Based on homology. 302239 is the long-chain version; 306012 is medium/short chain version.

121. Acyl-CoA dehydrogenase (14:2(7Z,10Z)) (ACOADH142_7Z10Z_m), EC 1.3.8.1, 1.3.8.8
   FAD, oxidized + (7Z,10Z)-tetradecadienoyl-CoA => FADH2, reduced + (2E,7Z,10Z)-tetradecatrienoyl-CoA  (mitochondrion)
   Genes: (309784) or (311550)
   KEGG R01175
   Note: Based on homology. Short/medium chain is 311550; long is 309784.

122. Enoyl-CoA hydratase (14:3(2E,7Z,10Z)) (ECH143_2E7Z10Z_m), EC 4.2.1.17, 4.2.1.74
   H2O + (2E,7Z,10Z)-tetradecatrienoyl-CoA => 3-hydroxy-(7Z,10Z)-tetradecadienoyl-CoA  (mitochondrion)
   Genes: (307969) or (309435)
   KEGG R03026
   Note: Based on homology. 307969 is the mitochondrial trifunctional protein subunit; bifunctional protein with long chain enoyl-CoA hydratase and 3-hydroxyacyl-CoA dehydrogenase activity. Short/medium is 309435.

123. 3-hydroxacyl-CoA dehydrogenase (14:2 3-hydroxy-(7Z,10Z)) (HADH142_3H7Z10Z_m), EC 1.1.1.35, 1.1.1.211
   NAD+ + 3-hydroxy-(7Z,10Z)-tetradecadienoyl-CoA => H+ + NADH + 3-oxo-(7Z,10Z)-tetradecadienoyl-CoA  (mitochondrion)
   Genes: (307969) or (300949) or (307814)
   KEGG R01975
   Note: Based on homology. 307969 is the mitochondrial trifunctional protein subunit; bifunctional protein with long chain enoyl-CoA hydratase and 3-hydroxyacyl-CoA dehydrogenase activity. Short/medium is 309435.

124. Beta-ketoacyl CoA thiolase (14:2 3-oxo-(7Z,10Z)) (KAT142_3OXO7Z10Z_m), EC 2.3.1.16
   CoA + 3-oxo-(7Z,10Z)-tetradecadienoyl-CoA => Acetyl-CoA + (5Z,8Z)-dodecadienoyl-CoA  (mitochondrion)
   Genes: (302239) or (306012)
   Note: Based on homology. 302239 is the long-chain version; 306012 is medium/short chain version.

125. Acyl-CoA dehydrogenase (12:2(5Z,8Z)) (ACOADH122_5Z8Z_m), EC 1.3.8.1, 1.3.8.8
   FAD, oxidized + (5Z,8Z)-dodecadienoyl-CoA => FADH2, reduced + (2E,5Z,8Z)-dodecatrienoyl-CoA  (mitochondrion)
   Genes: (309784) or (311550)
   KEGG R01175
   Note: Based on homology. Short/medium chain is 311550; long is 309784.

126. Enoyl-CoA hydratase (12:3(2E,5Z,8Z)) (ECH123_2E5Z8Z_m), EC 4.2.1.17, 4.2.1.74
   H2O + (2E,5Z,8Z)-dodecatrienoyl-CoA => 3-hydroxy-(5Z,8Z)-dodecadienoyl-CoA  (mitochondrion)
   Genes: (307969) or (309435)
   KEGG R03026
   Note: Based on homology. 307969 is the mitochondrial trifunctional protein subunit; bifunctional protein with long chain enoyl-CoA hydratase and 3-hydroxyacyl-CoA dehydrogenase activity. Short/medium is 309435.

127. 3-hydroxacyl-CoA dehydrogenase (12:2 3-hydroxy-(5Z,8Z)) (HADH122_3H5Z8Z_m), EC 1.1.1.35, 1.1.1.211
   NAD+ + 3-hydroxy-(5Z,8Z)-dodecadienoyl-CoA => H+ + NADH + 3-oxo-(5Z,8Z)-dodecadienoyl-CoA  (mitochondrion)
   Genes: (307969) or (300949) or (307814)
   KEGG R01975
   Note: Based on homology. 307969 is the mitochondrial trifunctional protein subunit; bifunctional protein with long chain enoyl-CoA hydratase and 3-hydroxyacyl-CoA dehydrogenase activity. Short/medium is 309435.

128. Beta-ketoacyl CoA thiolase (12:2 3-oxo-(5Z,8Z)) (KAT122_3OXO5Z8Z_m), EC 2.3.1.16
   CoA + 3-oxo-(5Z,8Z)-dodecadienoyl-CoA => Acetyl-CoA + (3Z,6Z)-decadienoyl-CoA  (mitochondrion)
   Genes: (302239) or (306012)
   Note: Based on homology. 302239 is the long-chain version; 306012 is medium/short chain version.

129. Delta-3(Z)-Delta-2(E)-enoyl-CoA isomerase (10:2(3Z,6Z)) (ECOAI102_3Z6Z_m), EC 5.3.3.8
   (3Z,6Z)-decadienoyl-CoA => (2E,6Z)-decadienoyl-CoA  (mitochondrion)
   Genes: 301332
   Note: Based on homology.

130. Enoyl-CoA hydratase (10:2(2E,6Z)) (ECH102_2E6Z_m), EC 4.2.1.17, 4.2.1.74
   H2O + (2E,6Z)-decadienoyl-CoA => 3-hydroxy-(6Z)-decenoyl-CoA  (mitochondrion)
   Genes: (307969) or (309435)
   KEGG R03026
   Note: Based on homology. 307969 is the mitochondrial trifunctional protein subunit; bifunctional protein with long chain enoyl-CoA hydratase and 3-hydroxyacyl-CoA dehydrogenase activity. Short/medium is 309435.

131. 3-hydroxacyl-CoA dehydrogenase (10:1 3-hydroxy-(6Z)) (HADH101_3H6Z_m), EC 1.1.1.35, 1.1.1.211
   NAD+ + 3-hydroxy-(6Z)-decenoyl-CoA => H+ + NADH + 3-oxo-(6Z)-decenoyl-CoA  (mitochondrion)
   Genes: (307969) or (300949) or (307814)
   KEGG R01975
   Note: Based on homology. 307969 is the mitochondrial trifunctional protein subunit; bifunctional protein with long chain enoyl-CoA hydratase and 3-hydroxyacyl-CoA dehydrogenase activity. Short/medium is 309435.

132. Beta-ketoacyl CoA thiolase (10:1 3-oxo-(6Z)) (KAT101_3OXO6Z_m), EC 2.3.1.16
   CoA + 3-oxo-(6Z)-decenoyl-CoA => Acetyl-CoA + (4Z)-octenoyl-CoA  (mitochondrion)
   Genes: (302239) or (306012)
   Note: Based on homology. 302239 is the long-chain version; 306012 is medium/short chain version.

133. Acyl-CoA dehydrogenase (8:1(4Z)) (ACOADH81_4Z_m), EC 1.3.8.1, 1.3.8.8
   FAD, oxidized + (4Z)-octenoyl-CoA => FADH2, reduced + (2E,4Z)-octadienoyl-CoA  (mitochondrion)
   Genes: (309784) or (311550)
   KEGG R01175
   Note: Based on homology. Short/medium chain is 311550; long is 309784.

134. 2,4-dienoyl-CoA reductase (NADPH) (8:2(2E,4Z)) (DECOAR82_2E4Z_m), EC 1.3.1.34
   H+ + NADPH + (2E,4Z)-octadienoyl-CoA => NADP+ + (3E)-octenoyl-CoA  (mitochondrion)
   Genes: 303453
   KEGG R04319
   Note: Based on homology.

135. Delta-3(Z)-Delta-2(E)-enoyl-CoA isomerase (8:1(3E)) (ECOAI81_3E_m), EC 5.3.3.8
   (3E)-octenoyl-CoA => (2E)-octenoyl-CoA  (mitochondrion)
   Genes: (302589) or (301332)
   Note: Based on homology.

136. Acyl-CoA dehydrogenase (16:3(6Z,9Z,12Z)) (ACOADH163_6Z9Z12Z_m), EC 1.3.8.1, 1.3.8.8
   FAD, oxidized + (6Z,9Z,12Z)-hexadecatrienoyl-CoA => FADH2, reduced + (2E,6Z,9Z,12Z)-hexadecatetraenoyl-CoA  (mitochondrion)
   Genes: (309784) or (311550)
   KEGG R01175
   Note: Based on homology. Short/medium chain is 311550; long is 309784.

137. Enoyl-CoA hydratase (16:4(2E,6Z,9Z,12Z)) (ECH164_2E6Z9Z12Z_m), EC 4.2.1.17, 4.2.1.74
   H2O + (2E,6Z,9Z,12Z)-hexadecatetraenoyl-CoA => 3-hydroxy-(6Z,9Z,12Z)-hexadecatrienoyl-CoA  (mitochondrion)
   Genes: (307969) or (309435)
   KEGG R03026
   Note: Based on homology. 307969 is the mitochondrial trifunctional protein subunit; bifunctional protein with long chain enoyl-CoA hydratase and 3-hydroxyacyl-CoA dehydrogenase activity. Short/medium is 309435.

138. 3-hydroxacyl-CoA dehydrogenase (16:3 3-hydroxy-(6Z,9Z,12Z)) (HADH163_3H6Z9Z12Z_m), EC 1.1.1.35, 1.1.1.211
   NAD+ + 3-hydroxy-(6Z,9Z,12Z)-hexadecatrienoyl-CoA => H+ + NADH + 3-oxo-(6Z,9Z,12Z)-hexadecatrienoyl-CoA  (mitochondrion)
   Genes: (307969) or (300949) or (307814)
   KEGG R01975
   Note: Based on homology. 307969 is the mitochondrial trifunctional protein subunit; bifunctional protein with long chain enoyl-CoA hydratase and 3-hydroxyacyl-CoA dehydrogenase activity. Short/medium is 309435.

139. Beta-ketoacyl CoA thiolase (16:3 3-oxo-(6Z,9Z,12Z)) (KAT163_3OXO6Z9Z12Z_m), EC 2.3.1.16
   CoA + 3-oxo-(6Z,9Z,12Z)-hexadecatrienoyl-CoA => Acetyl-CoA + (4Z,7Z,10Z)-tetradecatrienoyl-CoA  (mitochondrion)
   Genes: (302239) or (306012)
   Note: Based on homology. 302239 is the long-chain version; 306012 is medium/short chain version.

140. Acyl-CoA dehydrogenase (14:3(4Z,7Z,10Z)) (ACOADH143_4Z7Z10Z_m), EC 1.3.8.1, 1.3.8.8
   FAD, oxidized + (4Z,7Z,10Z)-tetradecatrienoyl-CoA => FADH2, reduced + (2E,4Z,7Z,10Z)-tetradecatetraenoyl-CoA  (mitochondrion)
   Genes: (309784) or (311550)
   KEGG R01175
   Note: Based on homology. Short/medium chain is 311550; long is 309784.

141. 2,4-dienoyl-CoA reductase (NADPH) (14:4(2E,4Z,7Z,10Z)) (DECOAR144_2E4Z7Z10Z_m), EC 1.3.1.34
   H+ + NADPH + (2E,4Z,7Z,10Z)-tetradecatetraenoyl-CoA => NADP+ + (3E,7Z,10Z)-tetradecatrienoyl-CoA  (mitochondrion)
   Genes: 303453
   KEGG R04319
   Note: Based on homology.

142. Delta-3(Z)-Delta-2(E)-enoyl-CoA isomerase (14:3(3E,7Z,10Z)) (ECOAI143_3E7Z10Z_m), EC 5.3.3.8
   (3E,7Z,10Z)-tetradecatrienoyl-CoA => (2E,7Z,10Z)-tetradecatrienoyl-CoA  (mitochondrion)
   Genes: (302589) or (301332)
   Note: Based on homology.

143. Acyl-CoA dehydrogenase (16:4(6Z,9Z,12Z,15Z)) (ACOADH164_6Z9Z12Z15Z_m), EC 1.3.8.1, 1.3.8.8
   FAD, oxidized + (6Z,9Z,12Z,15Z)-hexadecatetrenoyl-CoA => FADH2, reduced + (2E,6Z,9Z,12Z,15Z)-hexadecapentaenoyl-CoA  (mitochondrion)
   Genes: (309784) or (311550)
   KEGG R01175
   Note: Based on homology. Short/medium chain is 311550; long is 309784.

144. Enoyl-CoA hydratase (16:5(2E,6Z,9Z,12Z,15Z)) (ECH165_2E6Z9Z12Z15Z_m), EC 4.2.1.17, 4.2.1.74
   H2O + (2E,6Z,9Z,12Z,15Z)-hexadecapentaenoyl-CoA => 3-hydroxy-(6Z,9Z,12Z,15Z)-hexadecatetraenoyl-CoA  (mitochondrion)
   Genes: (307969) or (309435)
   KEGG R03026
   Note: Based on homology. 307969 is the mitochondrial trifunctional protein subunit; bifunctional protein with long chain enoyl-CoA hydratase and 3-hydroxyacyl-CoA dehydrogenase activity. Short/medium is 309435.

145. 3-hydroxacyl-CoA dehydrogenase (16:4 3-hydroxy-(6Z,9Z,12Z,15Z)) (HADH164_3H6Z9Z12Z15Z_m), EC 1.1.1.35, 1.1.1.211
   NAD+ + 3-hydroxy-(6Z,9Z,12Z,15Z)-hexadecatetraenoyl-CoA => H+ + NADH + 3-oxo-(6Z,9Z,12Z,15Z)-hexadecatetraenoyl-CoA  (mitochondrion)
   Genes: (307969) or (300949) or (307814)
   KEGG R01975
   Note: Based on homology. 307969 is the mitochondrial trifunctional protein subunit; bifunctional protein with long chain enoyl-CoA hydratase and 3-hydroxyacyl-CoA dehydrogenase activity. Short/medium is 309435.

146. Beta-ketoacyl CoA thiolase (16:4 3-oxo-(6Z,9Z,12Z,15Z)) (KAT164_3OXO6Z9Z12Z15Z_m), EC 2.3.1.16
   CoA + 3-oxo-(6Z,9Z,12Z,15Z)-hexadecatetraenoyl-CoA => Acetyl-CoA + (4Z,7Z,10Z,13Z)-tetradecatetraenoyl-CoA  (mitochondrion)
   Genes: (302239) or (306012)
   Note: Based on homology. 302239 is the long-chain version; 306012 is medium/short chain version.

147. Acyl-CoA dehydrogenase (14:4(4Z,7Z,10Z,13Z)) (ACOADH144_4Z7Z10Z13Z_m), EC 1.3.8.1, 1.3.8.8
   FAD, oxidized + (4Z,7Z,10Z,13Z)-tetradecatetraenoyl-CoA => FADH2, reduced + (2E,4Z,7Z,10Z,13Z)-tetradecapentaenoyl-CoA  (mitochondrion)
   Genes: (309784) or (311550)
   KEGG R01175
   Note: Based on homology. Short/medium chain is 311550; long is 309784.

148. 2,4-dienoyl-CoA reductase (NADPH) (14:5(2E,4Z,7Z,10Z,13Z)) (DECOAR145_2E4Z7Z10Z13Z_m), EC 1.3.1.34
   H+ + NADPH + (2E,4Z,7Z,10Z,13Z)-tetradecapentaenoyl-CoA => NADP+ + (3E,7Z,10Z,13Z)-tetradecatetraenoyl-CoA  (mitochondrion)
   Genes: 303453
   KEGG R04319
   Note: Based on homology.

149. Delta-3(Z)-Delta-2(E)-enoyl-CoA isomerase (14:4(3E,7Z,10Z,13Z)) (ECOAI144_3E7Z10Z13Z_m), EC 5.3.3.8
   (3E,7Z,10Z,13Z)-tetradecatetraenoyl-CoA => (2E,7Z,10Z,13Z)-tetradecatetraenoyl-CoA  (mitochondrion)
   Genes: (302589) or (301332)
   Note: Based on homology.

150. Enoyl-CoA hydratase (14:4(2E,7Z,10Z,13Z)) (ECH144_2E7Z10Z13Z_m), EC 4.2.1.17, 4.2.1.74
   H2O + (2E,7Z,10Z,13Z)-tetradecatetraenoyl-CoA => 3-hydroxy-(7Z,10Z,13Z)-tetradecatrienoyl-CoA  (mitochondrion)
   Genes: (307969) or (309435)
   KEGG R03026
   Note: Based on homology. 307969 is the mitochondrial trifunctional protein subunit; bifunctional protein with long chain enoyl-CoA hydratase and 3-hydroxyacyl-CoA dehydrogenase activity. Short/medium is 309435.

151. 3-hydroxacyl-CoA dehydrogenase (14:3 3-hydroxy-(7Z,10Z,13Z)) (HADH143_3H7Z10Z13Z_m), EC 1.1.1.35, 1.1.1.211
   NAD+ + 3-hydroxy-(7Z,10Z,13Z)-tetradecatrienoyl-CoA => H+ + NADH + 3-oxo-(7Z,10Z,13Z)-tetradecatrienoyl-CoA  (mitochondrion)
   Genes: (307969) or (300949) or (307814)
   KEGG R01975
   Note: Based on homology. 307969 is the mitochondrial trifunctional protein subunit; bifunctional protein with long chain enoyl-CoA hydratase and 3-hydroxyacyl-CoA dehydrogenase activity. Short/medium is 309435.

152. Beta-ketoacyl CoA thiolase (14:3 3-oxo-(7Z,10Z,13Z)) (KAT143_3OXO7Z10Z13Z_m), EC 2.3.1.16
   CoA + 3-oxo-(7Z,10Z,13Z)-tetradecatrienoyl-CoA => Acetyl-CoA + (5Z,8Z,11Z)-dodecatrienoyl-CoA  (mitochondrion)
   Genes: (302239) or (306012)
   Note: Based on homology. 302239 is the long-chain version; 306012 is medium/short chain version.

153. Acyl-CoA dehydrogenase (12:3(5Z,8Z,11Z)) (ACOADH123_5Z8Z11Z_m), EC 1.3.8.1, 1.3.8.8
   FAD, oxidized + (5Z,8Z,11Z)-dodecatrienoyl-CoA => FADH2, reduced + (2E,5Z,8Z,11Z)-dodecatetraenoyl-CoA  (mitochondrion)
   Genes: (309784) or (311550)
   KEGG R01175
   Note: Based on homology. Short/medium chain is 311550; long is 309784.

154. Enoyl-CoA hydratase (12:4(2E,5Z,8Z,11Z)) (ECH124_2E5Z8Z11Z_m), EC 4.2.1.17, 4.2.1.74
   H2O + (2E,5Z,8Z,11Z)-dodecatetraenoyl-CoA => 3-hydroxy-(5Z,8Z,11Z)-dodecatrienoyl-CoA  (mitochondrion)
   Genes: (307969) or (309435)
   KEGG R03026
   Note: Based on homology. 307969 is the mitochondrial trifunctional protein subunit; bifunctional protein with long chain enoyl-CoA hydratase and 3-hydroxyacyl-CoA dehydrogenase activity. Short/medium is 309435.

155. 3-hydroxacyl-CoA dehydrogenase (12:3 3-hydroxy-(5Z,8Z,11Z)) (HADH123_3H5Z8Z11Z_m), EC 1.1.1.35, 1.1.1.211
   NAD+ + 3-hydroxy-(5Z,8Z,11Z)-dodecatrienoyl-CoA => H+ + NADH + 3-oxo-(5Z,8Z,11Z)-dodecatrienoyl-CoA  (mitochondrion)
   Genes: (307969) or (300949) or (307814)
   KEGG R01975
   Note: Based on homology. 307969 is the mitochondrial trifunctional protein subunit; bifunctional protein with long chain enoyl-CoA hydratase and 3-hydroxyacyl-CoA dehydrogenase activity. Short/medium is 309435.

156. Beta-ketoacyl CoA thiolase (12:3 3-oxo-(5Z,8Z,11Z)) (KAT123_3OXO5Z8Z11Z_m), EC 2.3.1.16
   CoA + 3-oxo-(5Z,8Z,11Z)-dodecatrienoyl-CoA => Acetyl-CoA + (3Z,6Z,9Z)-decatrienoyl-CoA  (mitochondrion)
   Genes: (302239) or (306012)
   Note: Based on homology. 302239 is the long-chain version; 306012 is medium/short chain version.

157. Delta-3(Z)-Delta-2(E)-enoyl-CoA isomerase (10:3(3Z,6Z,9Z)) (ECOAI103_3Z6Z9Z_m), EC 5.3.3.8
   (3Z,6Z,9Z)-decatrienoyl-CoA => (2E,6Z,9Z)-decatrienoyl-CoA  (mitochondrion)
   Genes: 301332
   Note: Based on homology.

158. Enoyl-CoA hydratase (10:3(2E,6Z,9Z)) (ECH103_2E6Z9Z_m), EC 4.2.1.17, 4.2.1.74
   H2O + (2E,6Z,9Z)-decatrienoyl-CoA => 3-hydroxy-(6Z,9Z)-decadienoyl-CoA  (mitochondrion)
   Genes: (307969) or (309435)
   KEGG R03026
   Note: Based on homology. 307969 is the mitochondrial trifunctional protein subunit; bifunctional protein with long chain enoyl-CoA hydratase and 3-hydroxyacyl-CoA dehydrogenase activity. Short/medium is 309435.

159. 3-hydroxacyl-CoA dehydrogenase (10:2 3-hydroxy-(6Z,9Z)) (HADH102_3H6Z9Z_m), EC 1.1.1.35, 1.1.1.211
   NAD+ + 3-hydroxy-(6Z,9Z)-decadienoyl-CoA => H+ + NADH + 3-oxo-(6Z,9Z)-decadienoyl-CoA  (mitochondrion)
   Genes: (307969) or (300949) or (307814)
   KEGG R01975
   Note: Based on homology. 307969 is the mitochondrial trifunctional protein subunit; bifunctional protein with long chain enoyl-CoA hydratase and 3-hydroxyacyl-CoA dehydrogenase activity. Short/medium is 309435.

160. Beta-ketoacyl CoA thiolase (10:2 3-oxo-(6Z,9Z)) (KAT102_3OXO6Z9Z_m), EC 2.3.1.16
   CoA + 3-oxo-(6Z,9Z)-decadienoyl-CoA => Acetyl-CoA + (4Z,7Z)-octadienoyl-CoA  (mitochondrion)
   Genes: (302239) or (306012)
   Note: Based on homology. 302239 is the long-chain version; 306012 is medium/short chain version.

161. Acyl-CoA dehydrogenase (8:2(4Z,7Z)) (ACOADH82_4Z7Z_m), EC 1.3.8.1, 1.3.8.8
   FAD, oxidized + (4Z,7Z)-octadienoyl-CoA => FADH2, reduced + (2E,4Z,7Z)-octatrienoyl-CoA  (mitochondrion)
   Genes: (309784) or (311550)
   KEGG R01175
   Note: Based on homology. Short/medium chain is 311550; long is 309784.

162. 2,4-dienoyl-CoA reductase (NADPH) (8:3(2E,4Z,7Z)) (DECOAR83_2E4Z7Z_m), EC 1.3.1.34
   H+ + NADPH + (2E,4Z,7Z)-octatrienoyl-CoA => NADP+ + (3E,7Z)-octadienoyl-CoA  (mitochondrion)
   Genes: 303453
   KEGG R04319
   Note: Based on homology.

163. Delta-3(Z)-Delta-2(E)-enoyl-CoA isomerase (8:2(3E,7Z)) (ECOAI82_3E7Z_m), EC 5.3.3.8
   (3E,7Z)-octadienoyl-CoA => (2E,7Z)-octadienoyl-CoA  (mitochondrion)
   Genes: (302589) or (301332)
   Note: Based on homology.

164. Enoyl-CoA hydratase (8:2(2E,7Z)) (ECH82_2E7Z_m), EC 4.2.1.17, 4.2.1.74
   H2O + (2E,7Z)-octadienoyl-CoA => 3-hydroxy-(7Z)-octenoyl-CoA  (mitochondrion)
   Genes: (307969) or (309435)
   KEGG R03026
   Note: Based on homology. 307969 is the mitochondrial trifunctional protein subunit; bifunctional protein with long chain enoyl-CoA hydratase and 3-hydroxyacyl-CoA dehydrogenase activity. Short/medium is 309435.

165. 3-hydroxacyl-CoA dehydrogenase (8:1 3-hydroxy-(7Z)) (HADH81_3H7Z_m), EC 1.1.1.35, 1.1.1.211
   NAD+ + 3-hydroxy-(7Z)-octenoyl-CoA => H+ + NADH + 3-oxo-(7Z)-octenoyl-CoA  (mitochondrion)
   Genes: (307969) or (300949) or (307814)
   KEGG R01975
   Note: Based on homology. 307969 is the mitochondrial trifunctional protein subunit; bifunctional protein with long chain enoyl-CoA hydratase and 3-hydroxyacyl-CoA dehydrogenase activity. Short/medium is 309435.

166. Beta-ketoacyl CoA thiolase (8:1 3-oxo-(7Z)) (KAT81_3OXO7Z_m), EC 2.3.1.16
   CoA + 3-oxo-(7Z)-octenoyl-CoA => Acetyl-CoA + (5Z)-hexenoyl-CoA  (mitochondrion)
   Genes: (302239) or (306012)
   Note: Based on homology. 302239 is the long-chain version; 306012 is medium/short chain version.

167. Acyl-CoA dehydrogenase (6:1(5Z)) (ACOADH61_5Z_m), EC 1.3.8.1, 1.3.8.8
   FAD, oxidized + (5Z)-hexenoyl-CoA => FADH2, reduced + (2E,5Z)-hexadienoyl-CoA  (mitochondrion)
   Genes: (309784) or (311550)
   KEGG R01175
   Note: Based on homology. Short/medium chain is 311550; long is 309784.

168. Enoyl-CoA hydratase (6:2(2E,5Z)) (ECH62_2E5Z_m), EC 4.2.1.17, 4.2.1.74
   H2O + (2E,5Z)-hexadienoyl-CoA => 3-hydroxy-(5Z)-hexenoyl-CoA  (mitochondrion)
   Genes: (307969) or (309435)
   KEGG R03026
   Note: Based on homology. 307969 is the mitochondrial trifunctional protein subunit; bifunctional protein with long chain enoyl-CoA hydratase and 3-hydroxyacyl-CoA dehydrogenase activity. Short/medium is 309435.

169. 3-hydroxacyl-CoA dehydrogenase (6:1 3-hydroxy-(5Z)) (HADH61_3H5Z_m), EC 1.1.1.35, 1.1.1.211
   NAD+ + 3-hydroxy-(5Z)-hexenoyl-CoA => H+ + NADH + 3-oxo-(5Z)-hexenoyl-CoA  (mitochondrion)
   Genes: (307969) or (300949) or (307814)
   KEGG R01975
   Note: Based on homology. 307969 is the mitochondrial trifunctional protein subunit; bifunctional protein with long chain enoyl-CoA hydratase and 3-hydroxyacyl-CoA dehydrogenase activity. Short/medium is 309435.

170. Beta-ketoacyl CoA thiolase (6:1 3-oxo-(5Z)) (KAT61_3OXO5Z_m), EC 2.3.1.16
   CoA + 3-oxo-(5Z)-hexenoyl-CoA => Acetyl-CoA + 3-Butenoyl-CoA  (mitochondrion)
   Genes: (302239) or (306012)
   Note: Based on homology. 302239 is the long-chain version; 306012 is medium/short chain version.